EMBL GEMs Lactobacillus camelliae DSM 22697 JCM 13995: Alanine and Aspartate Metabolism
Organism: Lactobacillus camelliae DSM 22697 JCM 13995
3 reactions and 2 genes.
The model file names no subsystems; reactions are grouped by the subsystem or pathway that their identifiers have in BiGG, VMH, KEGG or MetaCyc, so a group may be only a fragment of its pathway.

- 2-Oxoglutarate + L-Alanine ⇌ L-Glutamate + Pyruvate in the cytosol. L-alanine transaminase (EC 2.6.1.2), no gene assigned.
- L-Asparagine + H2O → L-Aspartate + Ammonium in the cytosol. L-asparaginase (EC 3.5.1.38), encoded by WP_054664101.1.
- L-Aspartate + H2O + O2 → Hydrogen peroxide + Ammonium + Oxaloacetate in the cytosol. L-aspartate oxidase (EC 1.4.3.2), encoded by WP_054662229.1.